Pathway: ABC transporters - Burkholderia sp. HB1
KEGG pathway buq02010
Organism: Burkholderia sp. HB1 (Prokaryotes > Bacteria > Betaproteobacteria > Burkholderia)
Derived from the reference map by orthology, which does not show that the pathway is active here.
Class: Environmental Information Processing > Membrane transport

The ATP-binding cassette (ABC) transporters form one of the largest known protein families, and are widespread in bacteria, archaea, and eukaryotes. They couple ATP hydrolysis to active transport of a wide variety of substrates such as ions, sugars, lipids, sterols, peptides, proteins, and drugs. The structure of a prokaryotic ABC transporter usually consists of three components; typically two integral membrane proteins each having six transmembrane segments, two peripheral proteins that bind and hydrolyze ATP, and a periplasmic (or lipoprotein) substrate-binding protein. Many of the genes for the three components form operons as in fact observed in many bacterial and archaeal genomes. On the other hand, in a typical eukaryotic ABC transporter, the membrane spanning protein and the ATP-binding protein are fused, forming a multi-domain protein with the membrane-spanning domain (MSD) and the nucleotide-binding domain (NBD).

Interactions and regulation (reference wiring, genes placed by orthology)
* Sulfate/Thiosulfate is linked to the complex of AC233_07225 [cysA] + AC233_07220 [cysW] + AC233_07215 [cysU] + AC233_01105 [cysP] (relation type not given).
* Orthophosphate is linked to the complex of AC233_12785 [pstB] + pstA + pstC + AC233_12800 [pstS] (relation type not given).
* L-Lysine/L-Arginine/L-Ornithine is linked to the complex of AC233_00260 [argT] group (AC233_00260 [argT], AC233_06245 [argT], AC233_06755 [argT], AC233_21935 [argT], AC233_23720 [argT], AC233_26485 [argT]) + AC233_04210 [hisQ]/AC233_06195 [hisQ] + AC233_04205 [hisM]/AC233_06200 [hisM] + AC233_04200 [hisP]/AC233_06205 [hisP] (relation type not given).
* L-Glutamine is linked to the complex of glnQ + glnP + glnH (relation type not given).
* L-Histidine is linked to the complex of AC233_04200 [hisP]/AC233_06205 [hisP] + AC233_04210 [hisQ]/AC233_06195 [hisQ] + AC233_04205 [hisM]/AC233_06200 [hisM] + AC233_04215 [hisJ] (relation type not given).
* Lipopolysaccharide is linked to the complex of AC233_03260 [wzt]/AC233_03270 [wzt]/AC233_03320 [wzt] + AC233_03265 [wzm]/AC233_03315 [wzm] (relation type not given).
* Taurine is linked to the complex of AC233_01385 [tauB] + AC233_01390 [tauC] + AC233_01380 [tauA] (relation type not given).
* Alkanesulfonate is linked to the complex of AC233_07100 [ssuB] group (AC233_07100 [ssuB], AC233_07510 [ssuB], AC233_27165 [ssuB], AC233_28270 [ssuB], AC233_32805 [ssuB], AC233_32975 [ssuB]) + AC233_07095 [ssuC] group (AC233_07095 [ssuC], AC233_07515 [ssuC], AC233_27160 [ssuC], AC233_28275 [ssuC], AC233_32800 [ssuC], AC233_32980 [ssuC], AC233_32985 [ssuC]) + AC233_05640 [ssuA] group (AC233_05640 [ssuA], AC233_06175 [ssuA], AC233_06610 [ssuA], AC233_07505 [ssuA], AC233_24470 [ssuA], AC233_27170 [ssuA], AC233_28265 [ssuA], AC233_32810 [ssuA], AC233_32990 [ssuA], AC233_34090 [ssuA]) (relation type not given).
* L-Glutamate/L-Aspartate is linked to the complex of artP + AC233_04350 [gltJ]/AC233_15275 [gltJ] + AC233_04345 [gltK]/AC233_15270 [gltK] + AC233_04355 [gltI]/AC233_15280 [gltI] (relation type not given).
* Octopine/Nopaline is linked to the complex of AC233_30255 [occP] + AC233_30245 [occQ] + AC233_30250 [occM] + AC233_30240 [occT] (relation type not given).
* Lipo-oligosaccharide is linked to the complex of AC233_07185 [nodI] + AC233_07180 [nodJ] (relation type not given).
* Fe3+ is linked to the complex of AC233_21555 [afuC] + AC233_21550 [afuB] + AC233_21545 [afuA] (relation type not given).
* Molybdate is linked to the complex of AC233_25275 [modC] + AC233_25270 [modB] + AC233_22375 [modA]/AC233_25265 [modA] (relation type not given).
* L-Cystine is linked to the complex of AC233_12190 [tcyC] + AC233_07015 [tcyB]/AC233_12195 [tcyB] + AC233_07020 [tcyA]/AC233_12200 [tcyA] (relation type not given).
* L-Amino acid is linked to AC233_21305 [aapJ] (relation type not given).
* Lipoprotein is linked to the complex of AC233_11665 [lolD] + AC233_11670 [lolC_E_F] (relation type not given).
* Putrescine is linked to the complex of AC233_09010 [potI] + AC233_09020 [potG] + AC233_09025 [potF] + AC233_09015 [potH] (relation type not given).
* 2-Aminoethylphosphonate is linked to the complex of AC233_30035 [phnV] + AC233_30025 [phnT] + AC233_30020 [phnS] + AC233_30030 [phnU] (relation type not given).
* Lipopolysaccharide is linked to the complex of AC233_01800 [lptB] + AC233_03655 [lptG] + AC233_03660 [lptF] (relation type not given).
* Maltose/Maltodextrin is linked to AC233_14710 [malK] group (AC233_14710 [malK], AC233_24455 [malK], AC233_29120 [malK], AC233_03065 [msmX], AC233_03070 [msmX], AC233_03890 [msmX], AC233_21705 [msmX], AC233_26955 [msmX], AC233_27375 [msmX]) (relation type not given).
* Betaine/Choline/L-Proline is linked to the complex of AC233_33375 [proV] + AC233_33380 [proW] + AC233_28755 [proX] group (AC233_28755 [proX], AC233_33390 [proX], AC233_33680 [proX], AC233_33700 [proX]) (relation type not given).
* Betaine/Choline/L-Proline is linked to the complex of AC233_04905 [opuA] + AC233_04900 [opuBD]/AC233_04910 [opuBD] + AC233_04915 [opuC] (relation type not given).
* Galactose oligosaccharide/Cyclomaltodextrin/Maltodextrin is linked to AC233_14710 [malK] group (relation type not given).
* L-Valine/L-Leucine/L-Isoleucine is linked to the complex of AC233_12610 [livF] group (AC233_12610 [livF], AC233_14175 [livF], AC233_17690 [livF], AC233_17730 [livF], AC233_20965 [livF], AC233_24645 [livF], AC233_28055 [livF]) + AC233_17695 [livG] group (AC233_17695 [livG], AC233_20970 [livG], AC233_12615 [livG], AC233_14180 [livG], AC233_17735 [livG], AC233_24650 [livG], AC233_28050 [livG]) + AC233_12620 [livM] group (AC233_12620 [livM], AC233_14185 [livM], AC233_17715 [livM], AC233_24655 [livM]) + AC233_12625 [livH] group (AC233_12625 [livH], AC233_14190 [livH], AC233_17700 [livH], AC233_17720 [livH], AC233_20975 [livH], AC233_24660 [livH], AC233_28045 [livH]) + AC233_00855 [livK] group (AC233_00855 [livK], AC233_01265 [livK], AC233_03610 [livK], AC233_05345 [livK], AC233_06055 [livK], AC233_14195 [livK], AC233_17595 [livK], AC233_17705 [livK], AC233_17710 [livK], AC233_17725 [livK], AC233_20980 [livK], AC233_24665 [livK], AC233_27660 [livK], AC233_28075 [livK], AC233_33875 [livK]) (relation type not given).
* Melibiose/Raffinose/Isomaltotriose is linked to AC233_03065 [msmX] group (AC233_03065 [msmX], AC233_03070 [msmX], AC233_03890 [msmX], AC233_21705 [msmX], AC233_26955 [msmX], AC233_27375 [msmX]) (relation type not given).
* Mannitol/D-Sorbitol is linked to the complex of AC233_14710 [malK] group + AC233_14720 [smoG] + AC233_14725 [smoF] + AC233_14730 [smoE] (relation type not given).
* D-Methionine is linked to the complex of AC233_13430 [metN]/AC233_28925 [metN] + AC233_13425 [metI]/AC233_28930 [metI] + AC233_01635 [metQ] group (AC233_01635 [metQ], AC233_13420 [metQ], AC233_21795 [metQ], AC233_23730 [metQ], AC233_28915 [metQ], AC233_29600 [metQ]) (relation type not given).
* Urea is linked to the complex of AC233_03505 [urtE]/AC233_33865 [urtE] + AC233_03510 [urtD] + AC233_03515 [urtC]/AC233_33860 [urtC] + AC233_03520 [urtB]/AC233_33855 [urtB] + AC233_03525 [urtA]/AC233_33850 [urtA] (relation type not given).
* Sucrose/Maltose/alpha,alpha-Trehalose is linked to AC233_03065 [msmX] group (relation type not given).
* Oligopeptide is linked to the complex of AC233_28510 [oppF] + oppD + AC233_28520 [oppC] + oppB + AC233_28530 [oppA] (relation type not given).
* Dipeptide/Heme/5-Aminolevulinate is linked to the complex of AC233_17065 [dppF] + dppD + AC233_17075 [dppC] + AC233_17080 [dppB] + AC233_01190 [dppA]/AC233_17085 [dppA]/AC233_29650 [dppA] (relation type not given).
* alpha,alpha-Trehalose/Maltose is linked to AC233_14710 [malK]/AC233_24455 [malK]/AC233_29120 [malK] (relation type not given).
* Glutathione is linked to the complex of AC233_14125 [gsiA] + AC233_14110 [gsiD] + AC233_14115 [gsiC] + AC233_14120 [gsiB] (relation type not given).
* Cellobiose is linked to AC233_03065 [msmX] group (relation type not given).
* alpha-1,5-L-Arabinobiose/alpha-1,5-L-Arabinotriose/alpha-1,5-L-Arabinotetraose is linked to AC233_03065 [msmX] group (relation type not given).
* Chitobiose is linked to AC233_03065 [msmX] group (relation type not given).
* Phospholipid is linked to the complex of AC233_01310 [mlaF]/AC233_16315 [mlaF] + AC233_01305 [mlaE]/AC233_16310 [mlaE] + AC233_16295 [mlaC]/AC233_26270 [mlaC] + AC233_01315 [mlaD]/AC233_16305 [mlaD] + AC233_16290 [mlaB] (relation type not given).
* Fe(III)hydroxamate is linked to the complex of AC233_05845 [fhuD] + AC233_05850 [fhuB] + AC233_05820 [fhuC] (relation type not given).
* D-Glucose/D-Mannose is linked to the complex of AC233_03065 [msmX] group + AC233_03885 [gtsC]/AC233_21710 [gtsC] + AC233_03880 [gtsB]/AC233_21715 [gtsB] + AC233_03875 [gtsA]/AC233_21720 [gtsA] (relation type not given).
* Adenosine/Inosine/Uridine is linked to the complex of AC233_09075 [bmpA] + AC233_09080 [nupC] + AC233_09090 [nupA] + AC233_09085 [nupB] (relation type not given).
* L-Arabinose is linked to the complex of araG + araH + AC233_15500 [araF]/AC233_17955 [araF] (relation type not given).
* D-Xylose is linked to the complex of AC233_24820 [xylG] + AC233_24815 [xylH] + AC233_24825 [xylF] (relation type not given).
* AI-2/D-Ribose/D-Xylose is linked to the complex of AC233_03580 [rbsA] group (AC233_03580 [rbsA], AC233_06870 [rbsA], AC233_08815 [rbsA], AC233_10350 [rbsA], AC233_10465 [rbsA], AC233_11990 [rbsA], AC233_14680 [rbsA], AC233_22435 [rbsA], AC233_27535 [rbsA], AC233_29930 [rbsA], AC233_29970 [rbsA], AC233_32410 [rbsA], AC233_32715 [rbsA]) + AC233_03585 [rbsC] group (AC233_03585 [rbsC], AC233_06860 [rbsC], AC233_06865 [rbsC], AC233_08810 [rbsC], AC233_10355 [rbsC], AC233_10360 [rbsC], AC233_10460 [rbsC], AC233_11985 [rbsC], AC233_14675 [rbsC], AC233_22440 [rbsC], AC233_27540 [rbsC], AC233_27545 [rbsC], AC233_29920 [rbsC], AC233_29975 [rbsC], AC233_32400 [rbsC], AC233_32405 [rbsC], AC233_32705 [rbsC], AC233_32710 [rbsC]) + AC233_03590 [rbsB] group (AC233_03590 [rbsB], AC233_06875 [rbsB], AC233_08820 [rbsB], AC233_10345 [rbsB], AC233_10470 [rbsB], AC233_11980 [rbsB], AC233_14685 [rbsB], AC233_20045 [rbsB], AC233_22445 [rbsB], AC233_25850 [rbsB], AC233_27305 [rbsB], AC233_27530 [rbsB], AC233_27555 [rbsB], AC233_29925 [rbsB], AC233_29965 [rbsB], AC233_32350 [rbsB], AC233_32420 [rbsB], AC233_32720 [rbsB]) (relation type not given).
* D-Galactofuranose is linked to the complex of AC233_06705 [ytfQ]/AC233_30125 [ytfQ] + AC233_06700 [ytfR]/AC233_30130 [ytfR] + AC233_06690 [ytfT] group (AC233_06690 [ytfT], AC233_06695 [ytfT], AC233_30135 [ytfT], AC233_30140 [ytfT]) (relation type not given).
* D-Fructose is linked to the complex of AC233_29100 [frcA] + AC233_29105 [frcC] + AC233_29110 [frcB] (relation type not given).
* D-Rhamnose is linked to the complex of AC233_21630 [rhaT] + AC233_21620 [rhaQ] + AC233_21625 [rhaP] + AC233_21615 [rhaS] (relation type not given).
* Erythritol is linked to the complex of AC233_25575 [eryE] + AC233_25570 [eryF] + AC233_25585 [eryG] (relation type not given).
* sn-Glycerol 3-phosphate is linked to the complex of AC233_16020 [ugpC] + AC233_16015 [ugpE] + AC233_16010 [ugpA] + AC233_16005 [ugpB] (relation type not given).
* Glycerol is linked to the complex of AC233_26865 [glpS] + AC233_26850 [glpQ] + AC233_26855 [glpP] + AC233_26840 [glpV] + AC233_26860 [glpT] (relation type not given).

Genes
* AC233_01105: thiosulfate transporter subunit [K02048]
* AC233_07210: sulfate transporter subunit [K23163]
* AC233_07215: sulfate transporter [K02046]
* AC233_07220: sulfate ABC transporter permease [K02047]
* AC233_07225: sulfate ABC transporter ATP-binding protein [K02045; EC 7.3.2.3]
* AC233_01380: taurine ABC transporter substrate-binding protein [K15551]
* AC233_01390: taurine ABC transporter permease [K15552]
* AC233_01385: nitrate ABC transporter ATP-binding protein [K10831; EC 7.6.2.7]
* AC233_05640: ABC transporter substrate-binding protein [K15553]
* AC233_06175: sulfonate ABC transporter substrate-binding protein [K15553]
* AC233_06610: ABC transporter substrate-binding protein [K15553]
* AC233_07505: ABC transporter substrate-binding protein [K15553]
* AC233_24470: nitrate ABC transporter substrate-binding protein [K15553]
* AC233_27170: nitrate ABC transporter substrate-binding protein [K15553]
* AC233_28265: nitrate ABC transporter substrate-binding protein [K15553]
* AC233_32810: sulfonate ABC transporter substrate-binding protein [K15553]
* AC233_32990: nitrate ABC transporter substrate-binding protein [K15553]
* AC233_34090: ABC transporter substrate-binding protein [K15553]
* AC233_07095: ABC transporter permease [K15554]
* AC233_07515: ABC transporter permease [K15554]
* AC233_27160: ABC transporter permease [K15554]
* AC233_28275: ABC transporter permease [K15554]
* AC233_32800: ABC transporter permease [K15554]
* AC233_32980: taurine ABC transporter permease [K15554]
* AC233_32985: sulfonate ABC transporter [K15554]
* AC233_07100: hypothetical protein [K15555; EC 7.6.2.14]
* AC233_07510: mannosyltransferase [K15555; EC 7.6.2.14]
* AC233_27165: mannosyltransferase [K15555; EC 7.6.2.14]
* AC233_28270: sulfonate ABC transporter ATP-binding protein [K15555; EC 7.6.2.14]
* AC233_32805: sulfonate ABC transporter ATP-binding protein [K15555; EC 7.6.2.14]
* AC233_32975: sulfonate ABC transporter ATP-binding protein [K15555; EC 7.6.2.14]
* AC233_22375: molybdenum ABC transporter substrate-binding protein [K02020]
* AC233_25265: molybdate ABC transporter substrate-binding protein [K02020]
* AC233_25270: molybdate ABC transporter permease [K02018]
* AC233_25275: molybdenum ABC transporter ATPase [K02017; EC 7.3.2.5]
* AC233_21545: iron ABC transporter substrate-binding protein [K02012]
* AC233_21550: spermidine/putrescine ABC transporter permease [K02011]
* AC233_21555: lipase [K02010; EC 7.2.2.7]
* AC233_09025: ABC transporter substrate-binding protein [K11073]
* AC233_09010: spermidine/putrescine ABC transporter permease [K11074]
* AC233_09015: spermidine/putrescine ABC transporter permease [K11075]
* AC233_09020: transporter [K11076; EC 7.6.2.16]
* AC233_30020: phosphonate ABC transporter substrate-binding protein [K11081]
* AC233_30035: phosphonate ABC transporter permease [K11082]
* AC233_30030: phosphonate ABC transporter permease [K11083]
* AC233_30025: phosphonate ABC transporter ATP-binding protein [K11084]
* AC233_28755: glycine/betaine ABC transporter substrate-binding protein [K02002]
* AC233_33390: glycine/betaine ABC transporter substrate-binding protein [K02002]
* AC233_33680: glycine/betaine ABC transporter substrate-binding protein [K02002]
* AC233_33700: glycine/betaine ABC transporter substrate-binding protein [K02002]
* AC233_33380: choline ABC transporter permease [K02001]
* AC233_33375: glycine/betaine ABC transporter ATPase [K02000; EC 7.6.2.9]
* AC233_04915: glycine/betaine ABC transporter substrate-binding protein [K05845]
* AC233_04900: choline ABC transporter permease [K05846]
* AC233_04910: ABC transporter permease [K05846]
* AC233_04905: ABC transporter ATP-binding protein [K05847; EC 7.6.2.9]
* AC233_14710: maltose/maltodextrin transporter ATP-binding protein [K10111; EC 7.5.2.-]
* AC233_24455: ABC transporter [K10111; EC 7.5.2.-]
* AC233_29120: ABC transporter [K10111; EC 7.5.2.-]
* AC233_03065: ABC transporter ATP-binding protein [K10112; EC 7.5.2.-]
* AC233_03070: ABC transporter ATP-binding protein [K10112; EC 7.5.2.-]
* AC233_03890: sugar ABC transporter ATPase [K10112; EC 7.5.2.-]
* AC233_21705: ABC transporter ATP-binding protein [K10112; EC 7.5.2.-]
* AC233_26955: ABC transporter [K10112; EC 7.5.2.-]
* AC233_27375: sugar ABC transporter ATP-binding protein [K10112; EC 7.5.2.-]
* AC233_14730: sugar ABC transporter substrate-binding protein [K10227]
* AC233_14725: sugar ABC transporter permease [K10228]
* AC233_14720: mannitol ABC transporter permease [K10229]
* AC233_16295: hypothetical protein [K07323]
* AC233_26270: ABC transporter [K07323]
* AC233_01315: ABC transporter substrate-binding protein [K02067]
* AC233_16305: ABC transporter substrate-binding protein [K02067]
* AC233_01305: ABC transporter permease [K02066]
* AC233_16310: ABC transporter permease [K02066]
* AC233_16290: anti-anti-sigma regulatory factor [K07122]
* AC233_01310: ABC transporter ATP-binding protein [K02065]
* AC233_16315: toluene ABC transporter ATP-binding protein [K02065]
* AC233_09075: membrane protein [K07335]
* AC233_09085: sugar ABC transporter permease [K23535]
* AC233_09080: ABC transporter permease [K23536]
* AC233_09090: ABC transporter [K23537]
* AC233_03875: sugar ABC transporter substrate-binding protein [K17315]
* AC233_21720: sugar ABC transporter substrate-binding protein [K17315]
* AC233_03880: ABC transporter permease [K17316]
* AC233_21715: sugar ABC transporter permease [K17316]
* AC233_03885: sugar ABC transporter permease [K17317]
* AC233_21710: sugar ABC transporter permease [K17317]
* AC233_03590: ABC transporter substrate-binding protein [K10439]
* AC233_06875: sugar ABC transporter substrate-binding protein [K10439]
* AC233_08820: LacI family transcriptional regulator [K10439]
* AC233_10345: sugar ABC transporter substrate-binding protein [K10439]
* AC233_10470: sugar ABC transporter substrate-binding protein [K10439]
* AC233_11980: LacI family transcriptional regulator [K10439]
* AC233_14685: LacI family transcriptional regulator [K10439]
* AC233_20045: sugar ABC transporter substrate-binding protein [K10439]
* AC233_22445: LacI family transcriptional regulator [K10439]
* AC233_25850: ABC transporter substrate-binding protein [K10439]
* AC233_27305: sugar ABC transporter substrate-binding protein [K10439]
* AC233_27530: ABC transporter substrate-binding protein [K10439]
* AC233_27555: ABC transporter substrate-binding protein [K10439]
* AC233_29925: LacI family transcriptional regulator [K10439]
* AC233_29965: ATPase [K10439]
* AC233_32350: sugar ABC transporter substrate-binding protein [K10439]
* AC233_32420: LacI family transcriptional regulator [K10439]
* AC233_32720: periplasmic sugar binding protein-like protein [K10439]
* AC233_03585: ABC transporter permease [K10440]
* AC233_06860: ATPase [K10440]
* AC233_06865: ATPase [K10440]
* AC233_08810: ABC transporter permease [K10440]
* AC233_10355: ABC transporter permease [K10440]
* AC233_10360: branched-chain amino acid ABC transporter permease [K10440]
* AC233_10460: ABC transporter permease [K10440]
* AC233_11985: ribose ABC transporter permease [K10440]
* AC233_14675: sugar ABC transporter permease [K10440]
* AC233_22440: ribose ABC transporter permease [K10440]
* AC233_27540: ABC transporter permease [K10440]
* AC233_27545: ABC transporter permease [K10440]
* AC233_29920: ribose ABC transporter permease [K10440]
* AC233_29975: ribose ABC transporter permease [K10440]
* AC233_32400: ABC transporter permease [K10440]
* AC233_32405: ABC transporter permease [K10440]
* AC233_32705: hypothetical protein [K10440]
* AC233_32710: hypothetical protein [K10440]
* AC233_03580: ABC transporter ATP-binding protein [K10441; EC 7.5.2.7]
* AC233_06870: ABC transporter [K10441; EC 7.5.2.7]
* AC233_08815: sugar ABC transporter ATPase [K10441; EC 7.5.2.7]
* AC233_10350: sugar ABC transporter [K10441; EC 7.5.2.7]
* AC233_10465: ABC transporter [K10441; EC 7.5.2.7]
* AC233_11990: D-ribose transporter ATP-binding protein [K10441; EC 7.5.2.7]
* AC233_14680: ribonucleotide-diphosphate reductase subunit alpha [K10441; EC 7.5.2.7]
* AC233_22435: D-ribose transporter ATP-binding protein [K10441; EC 7.5.2.7]
* AC233_27535: ABC transporter ATP-binding protein [K10441; EC 7.5.2.7]
* AC233_29930: D-ribose transporter ATP-binding protein [K10441; EC 7.5.2.7]
* AC233_29970: ABC transporter [K10441; EC 7.5.2.7]
* AC233_32410: ABC transporter [K10441; EC 7.5.2.7]
* AC233_32715: hypothetical protein [K10441; EC 7.5.2.7]
* AC233_15500: sugar ABC transporter substrate-binding protein [K10537]
* AC233_17955: sugar ABC transporter substrate-binding protein [K10537]
* araH (AC233_15490): L-arabinose transporter permease [K10538]
* araH (AC233_17965): L-arabinose transporter permease [K10538]
* araG (AC233_15495): L-arabinose transporter ATP-binding protein [K10539; EC 7.5.2.12]
* araG (AC233_17960): L-arabinose transporter ATP-binding protein [K10539; EC 7.5.2.12]
* AC233_06705: sugar ABC transporter substrate-binding protein [K23508]
* AC233_30125: LacI family transcriptional regulator [K23508]
* AC233_06690: sugar ABC transporter permease [K23509]
* AC233_06695: sugar ABC transporter permease [K23509]
* AC233_30135: sugar ABC transporter permease [K23509]
* AC233_30140: ABC transporter permease [K23509]
* AC233_06700: sugar ABC transporter ATP-binding protein [K10820; EC 7.5.2.9]
* AC233_30130: sugar ABC transporter ATP-binding protein [K10820; EC 7.5.2.9]
* AC233_24825: sugar ABC transporter substrate-binding protein [K10543]
* AC233_24815: D-xylose ABC transporter permease [K10544]
* AC233_24820: xylose transporter [K10545; EC 7.5.2.10]
* AC233_29110: sugar ABC transporter [K10552]
* AC233_29105: ABC transporter permease [K10553]
* AC233_29100: sugar ABC transporter ATP-binding protein [K10554]
* AC233_21615: sugar ABC transporter substrate-binding protein [K10559]
* AC233_21625: ATPase [K10560]
* AC233_21620: ATPase [K10561]
* AC233_21630: D-ribose transporter ATP-binding protein [K10562; EC 7.5.2.-]
* AC233_25585: ABC transporter substrate-binding protein [K17202]
* AC233_25570: sugar ABC transporter permease [K17203]
* AC233_25575: sugar ABC transporter ATP-binding protein [K17204]
* AC233_26840: ABC transporter substrate-binding protein [K17321]
* AC233_26855: ABC transporter permease [K17322]
* AC233_26850: sugar ABC transporter permease [K17323]
* AC233_26865: ABC transporter [K17324]
* AC233_26860: ABC transporter ATP-binding protein [K17325]
* AC233_16005: glycerol-3-phosphate ABC transporter substrate-binding protein [K05813]
* AC233_16010: glycerol-3-phosphate transporter permease [K05814]
* AC233_16015: glycerol-3-phosphate transporter membrane protein [K05815]
* AC233_16020: glycerol-3-phosphate ABC transporter ATP-binding protein [K05816; EC 7.6.2.10]
* AC233_12800: phosphate ABC transporter substrate-binding protein [K02040]
* pstC (AC233_12795): phosphate transporter permease subunit PstC [K02037]
* pstA (AC233_12790): phosphate transporter permease subunit PtsA [K02038]
* AC233_12785: phosphate ABC transporter ATP-binding protein [K02036; EC 7.3.2.1]
* AC233_00260: ABC transporter substrate-binding protein [K10013]
* AC233_06245: ABC transporter substrate-binding protein [K10013]
* AC233_06755: ABC transporter substrate-binding protein [K10013]
* AC233_21935: ABC transporter substrate-binding protein [K10013]
* AC233_23720: ABC transporter substrate-binding protein [K10013]
* AC233_26485: ABC transporter substrate-binding protein [K10013]
* AC233_04205: amino acid ABC transporter permease [K10015]
* AC233_06200: amino acid ABC transporter permease [K10015]
* AC233_04210: histidine ABC transporter permease [K10016]
* AC233_06195: histidine ABC transporter permease [K10016]
* AC233_04200: amino acid transporter [K10017; EC 7.4.2.1]
* AC233_06205: amino acid transporter [K10017; EC 7.4.2.1]
* AC233_04215: ABC transporter substrate-binding protein [K10014]
* glnH (AC233_26900): glutamine ABC transporter substrate-bindnig protein [K10036]
* glnP (AC233_26895): glutamine ABC transporter permease [K10037]
* glnQ (AC233_26890): glutamine ABC transporter ATP-binding protein [K10038; EC 7.4.2.1]
* AC233_04355: ABC transporter [K10001]
* AC233_15280: ABC transporter [K10001]
* AC233_04345: amino acid ABC transporter permease [K10002]
* AC233_15270: amino acid ABC transporter permease [K10002]
* AC233_04350: amino acid ABC transporter permease [K10003]
* AC233_15275: amino acid ABC transporter permease [K10003]
* artP (AC233_15265): arginine transporter ATP-binding subunit [K10004; EC 7.4.2.1]
* AC233_30240: ABC transporter substrate-binding protein [K10018]
* AC233_30250: ABC transporter permease [K10019]
* AC233_30245: ABC transporter permease [K10020]
* AC233_30255: amino acid transporter [K10021; EC 7.4.2.1]
* AC233_21305: ABC transporter substrate-binding protein [K09969]
* AC233_07020: cysteine ABC transporter substrate-binding protein [K02424]
* AC233_12200: amino acid ABC transporter substrate-binding protein [K02424]
* AC233_07015: ABC transporter permease [K10009]
* AC233_12195: cysteine ABC transporter permease [K10009]
* AC233_12190: ATP-binding protein [K10010; EC 7.4.2.1]
* AC233_00855: branched-chain amino acid ABC transporter substrate-binding protein [K01999]
* AC233_01265: branched-chain amino acid ABC transporter substrate-binding protein [K01999]
* AC233_03610: branched-chain amino acid ABC transporter substrate-binding protein [K01999]
* AC233_05345: ABC transporter permease [K01999]
* AC233_06055: amino acid ABC transporter substrate-binding protein [K01999]
* AC233_14195: branched-chain amino acid ABC transporter substrate-binding protein [K01999]
* AC233_17595: amino acid ABC transporter substrate-binding protein [K01999]
* AC233_17705: branched-chain amino acid ABC transporter substrate-binding protein [K01999]
* AC233_17710: branched-chain amino acid ABC transporter substrate-binding protein [K01999]
* AC233_17725: ABC transporter permease [K01999]
* AC233_20980: branched-chain amino acid ABC transporter substrate-binding protein [K01999]
* AC233_24665: branched-chain amino acid ABC transporter substrate-binding protein [K01999]
* AC233_27660: amino acid ABC transporter substrate-binding protein [K01999]
* AC233_28075: ABC transporter substrate-binding protein [K01999]
* AC233_33875: amino acid ABC transporter substrate-binding protein [K01999]
* AC233_12625: ABC transporter permease [K01997]
* AC233_14190: ABC transporter permease [K01997]
* AC233_17700: ABC transporter permease [K01997]
* AC233_17720: ABC transporter permease [K01997]
* AC233_20975: ABC transporter permease [K01997]
* AC233_24660: ABC transporter permease [K01997]
* AC233_28045: ABC transporter permease [K01997]
* AC233_12620: branched-chain amino acid ABC transporter permease [K01998]
* AC233_14185: ABC transporter ATP-binding protein [K01998]
* AC233_17695: hypothetical protein [K01995]
* AC233_17715: ABC transporter permease [K01998]
* AC233_20970: sugar ABC transporter ATPase [K01995]
* AC233_24655: ABC transporter permease [K01998]
* AC233_12615: ABC transporter [K01995]
* AC233_14180: ABC transporter [K01995]
* AC233_17735: amino acid ABC transporter ATP-binding protein [K01995]
* AC233_24650: ABC transporter [K01995]
* AC233_28050: ABC transporter [K01995]
* AC233_12610: mannosyltransferase [K01996]
* AC233_14175: ABC transporter ATP-binding protein [K01996]
* AC233_17690: metal-dependent hydrolase [K01996]
* AC233_17730: histidinol dehydrogenase [K01996]
* AC233_20965: ABC transporter ATP-binding protein [K01996]
* AC233_24645: ABC transporter [K01996]
* AC233_28055: ABC transporter [K01996]
* AC233_01635: dioxygenase [K02073]
* AC233_13420: dioxygenase [K02073]
* AC233_21795: metal ABC transporter substrate-binding protein [K02073]
* AC233_23730: dioxygenase [K02073]
* AC233_28915: methionine ABC transporter substrate-binding protein [K02073]
* AC233_29600: methionine-binding protein [K02073]
* AC233_13425: DL-methionine transporter permease subunit [K02072]
* AC233_28930: ABC transporter permease [K02072]
* AC233_13430: phosphate ABC transporter ATP-binding protein [K02071]
* AC233_28925: methionine ABC transporter ATP-binding protein [K02071]
* AC233_03525: branched-chain amino acid ABC transporter substrate-binding protein [K11959]
* AC233_33850: amino acid ABC transporter [K11959]
* AC233_03520: urea ABC transporter permease [K11960]
* AC233_33855: amino acid ABC transporter [K11960]
* AC233_03515: amino acid ABC transporter permease [K11961]
* AC233_33860: branched-chain amino acid ABC transporter substrate-binding protein [K11961]
* AC233_03510: urea ABC transporter ATP-binding protein [K11962]
* AC233_03505: urea ABC transporter ATP-binding protein [K11963]
* AC233_33865: branched-chain amino acid ABC transporter [K11963]
* AC233_28530: peptide ABC transporter substrate-binding protein [K15580]
* oppB (AC233_28525): oligopeptide transporter permease [K15581]
* AC233_28520: peptide ABC transporter permease [K15582]
* oppD (AC233_28515): oligopeptide transporter ATP-binding component [K15583]
* AC233_28510: peptide ABC transporter ATP-binding protein [K10823]
* AC233_01190: peptide ABC transporter substrate-binding protein [K12368]
* AC233_17085: peptide ABC transporter substrate-binding protein [K12368]
* AC233_29650: peptide ABC transporter substrate-binding protein [K12368]
* AC233_17080: peptide ABC transporter permease [K12369]
* AC233_17075: peptide transporter [K12370]
* dppD (AC233_17070): peptide ABC transporter ATP-binding protein [K12371]
* AC233_17065: peptide ABC transporter ATP-binding protein [K12372]
* AC233_14120: glutathione ABC transporter substrate-binding protein [K13889]
* AC233_14115: glutathione ABC transporter permease [K13890]
* AC233_14110: glutathione ABC transporter permease [K13891]
* AC233_14125: glutathione ABC transporter ATP-binding protein [K13892]
* AC233_10145: peptide ABC transporter substrate-binding protein [K13893]
* AC233_32315: peptide ABC transporter substrate-binding protein [K13893]
* AC233_10140: microcin ABC transporter permease [K13894]
* AC233_32320: microcin ABC transporter permease [K13894]
* AC233_10135: peptide ABC transporter permease [K13895]
* AC233_32325: peptide ABC transporter permease [K13895]
* AC233_10130: microcin ABC transporter ATP-binding protein [K13896]
* AC233_32330: microcin ABC transporter ATP-binding protein [K13896]
* AC233_05845: ABC transporter substrate-binding protein [K23227]
* AC233_05850: ABC transporter permease [K23228]
* AC233_05820: iron-hydroxamate transporter ATP-binding subunit [K10829; EC 7.2.2.16]
* AC233_03265: ABC transporter permease [K09690]
* AC233_03315: sugar ABC transporter permease [K09690]
* AC233_03260: ABC transporter ATP-binding protein [K09691; EC 7.5.2.14]
* AC233_03270: ABC transporter ATP-binding protein [K09691; EC 7.5.2.14]
* AC233_03320: ABC transporter ATP-binding protein [K09691; EC 7.5.2.14]
* AC233_07180: nodulation protein NodJ [K09694]
* AC233_07185: ABC transporter ATP-binding protein [K09695]
* AC233_11670: cell division protein FtsX [K09808]
* AC233_11665: lipoprotein ABC transporter ATP-binding protein [K09810; EC 7.6.2.-]
* AC233_03660: permease [K07091]
* AC233_03655: permease [K11720]
* AC233_01800: sugar ABC transporter ATP-binding protein [K06861; EC 7.5.2.5]
* AC233_04675: lipid transporter ATP-binding/permease [K11085; EC 7.5.2.6]
* AC233_27085: peptidase C39 [K11004]
* AC233_02160: metal ABC transporter permease [K24821]
* AC233_05815: cyclic peptide transporter [K06160]
* AC233_16345: ABC transporter ATP-binding protein [K02471]
